# Cardiolipin Biosynthesis CL(20:3(11Z,14Z,17Z)/20:5(5Z,8Z,11Z,14Z,17Z)/22:5(4Z,7Z,10Z,13Z,16Z)/20:5(5Z,8Z,11Z,14Z,17Z)) (SMP0337755)

Organism: Mus musculus
Category: Metabolite Pathway / Metabolic

## Reactions among these elements
1. Dihydroxyacetone phosphate + NADH => Glycerol 3-phosphate + NAD; catalysed by Glycerol-3-phosphate dehydrogenase [NAD(+)], cytoplasmic (Gpd1)

## Proteins
Glycerol-3-phosphate dehydrogenase [NAD(+)], cytoplasmic (Gpd1, P13707); Glycerol-3-phosphate dehydrogenase [NAD(+)], cytoplasmic (Gpd1, Q5DTS5); 1-Acyl-sn-glycerol-3-phosphate acyltransferase epsilon (Agpat5, Q9D1E8); 1-acyl-sn-glycerol-3-phosphate acyltransferase epsilon (Agpat5, Q8CGN6); Phosphatidate cytidylyltransferase 2 (Cds2, Q99L43); Phosphatidate cytidylyltransferase 2 (Cds2, Q6NSU1); CDP-diacylglycerol--glycerol-3-phosphate 3-phosphatidyltransferase, mitochondrial (Pgs1, Q8BHF7); CDP-diacylglycerol--glycerol-3-phosphate 3-phosphatidyltransferase, mitochondrial (Pgs1, Q8R4R7); Phosphatidylglycerophosphatase and protein-tyrosine phosphatase 1 (Ptpmt1, Q66GT5); Phosphatidylglycerophosphatase and protein-tyrosine phosphatase 1 (Ptpmt1, Q9D622); Glycerol-3-phosphate acyltransferase; Cardiolipin synthase

## Genes in the diagram
Gpam, Crls1

## Metabolites
Coenzyme A; Cytidine monophosphate; Cytidine triphosphate; Dihydroxyacetone phosphate; Eicosapentaenoyl-CoA; Eicosatrienoyl-CoA; Glycerol 3-phosphate; Hydrogen Ion; NAD; NADH; PG(16:0/16:0); Phosphate; Pyrophosphate; Water

## Description
Cardiolipin (CL) is an important component of the inner mitochondrial membrane where it constitutes about 20% of the total lipid composition. It is essential for the optimal function of numerous enzymes that are involved in mitochondrial energy metabolism (Wikipedia). Cardiolipin biosynthesis occurs mainly in the mitochondria, but there also exists an alternative synthesis route for CDP-diacylglycerol that takes place in the endoplasmic reticulum. This second route may supplement this pathway. All membrane-localized enzymes are coloured dark green in the image. First, dihydroxyacetone phosphate (or glycerone phosphate) from glycolysis is used by the cytosolic enzyme glycerol-3-phosphate dehydrogenase [NAD(+)] to synthesize sn-glycerol 3-phosphate. Second, the mitochondrial outer membrane enzyme glycerol-3-phosphate acyltransferase esterifies an acyl-group to the sn-1 position of sn-glycerol 3-phosphate to form 1-acyl-sn-glycerol 3-phosphate (lysophosphatidic acid or LPA). Third, the enzyme 1-acyl-sn-glycerol-3-phosphate acyltransferase converts LPA into phosphatidic acid (PA or 1,2-diacyl-sn-glycerol 3-phosphate) by esterifying an acyl-group to the sn-2 position of the glycerol backbone. PA is then transferred to the inner mitochondrial membrane to continue cardiolipin synthesis. Fourth, magnesium-dependent phosphatidate cytidylyltransferase catalyzes the conversion of PA into CDP-diacylglycerol. Fifth, CDP-diacylglycerol--glycerol-3-phosphate 3-phosphatidyltransferase synthesizes phosphatidylglycerophosphate (PGP). Sixth, phosphatidylglycerophosphatase and protein-tyrosine phosphatase dephosphorylates PGP to form phosphatidylglycerol (PG). Last, cardiolipin synthase catalyzes the synthesis of cardiolipin by transferring a phosphatidyl group from a second CDP-diacylglycerol to PG. It requires a divalent metal cation cofactor.

## References
PMID 3027100, PMID 3755721, PMID 3015943, PMID 1721057, PMID 16682971, PMID 16141072